Pathway: Nitrogen cycle - Pectobacterium parmentieri RNS 08-42-1A
KEGG pathway ppar01310
Organism: Pectobacterium parmentieri RNS 08-42-1A (Prokaryotes > Bacteria > Enterobacteria > Pectobacterium)
Genes are placed on KEGG's reference pathway by orthology. The organism may not use every step.
Class: Pathway map

Dissimilatory nitrate reduction, nitrate => ammonia (module M00530, complete in this genome):
1. Nitrate => Nitrite. Nitrite + Acceptor + H2O <=> Nitrate + Reduced acceptor (R00798, EC 1.7.99.-). Catalysed by nitrate reductase / nitrite oxidoreductase, alpha subunit: A8F97_05825; nitrate reductase / nitrite oxidoreductase, beta subunit: A8F97_05830; assimilatory nitrate reductase catalytic subunit: A8F97_11050; nitrate reductase gamma subunit: A8F97_05840; nitrate reductase (cytochrome): A8F97_05055; nitrate reductase (cytochrome), electron transfer subunit: napB (A8F97_05040). Alternatively: Nitrate + Hydroquinone <=> Nitrite + Quinone + H2O (R09497, EC 1.7.5.1). Catalysed by nitrate reductase / nitrite oxidoreductase, alpha subunit: A8F97_05825; nitrate reductase / nitrite oxidoreductase, beta subunit: A8F97_05830; nitrate reductase gamma subunit: A8F97_05840. Alternatively: 2 Ferrocytochrome + Nitrate <=> 2 Ferricytochrome + Nitrite + H2O (R03071, EC 1.9.6.1). Catalysed by nitrate reductase (cytochrome): A8F97_05055.
2. Nitrite => Ammonia. Ammonia + 3 NAD+ + 2 H2O <=> Nitrite + 3 NADH + 3 H+ (R00787, EC 1.7.1.15, 1.7.1.4). Catalysed by nitrite reductase [NAD(P)H]: A8F97_11055; nitrite reductase (NADH) large subunit: A8F97_21245; nitrite reductase (NADH) small subunit: nirD (A8F97_21240). Alternatively: Ammonia + 2 H2O + 6 Ferricytochrome c <=> Nitrite + 6 Ferrocytochrome c + 6 H+ (R05712, EC 1.7.2.2). Catalysed by nitrite reductase (cytochrome c-552): A8F97_04955.

Modules complete in this genome:
* Assimilatory nitrate reduction, nitrate => ammonia (M00531)
* Dissimilatory nitrate reduction, nitrate => ammonia (M00530)
